De Novo Triacylglycerol Biosynthesis TG(20:1(11Z)/18:3(6Z,9Z,12Z)/20:4(8Z,11Z,14Z,17Z)) (SMP0022831, PW023706)

Organism: Homo sapiens
Category: Metabolite Pathway / Metabolic

Reactions and transport
1. NADH + Dihydroxyacetone phosphate + Hydrogen Ion => NAD + Glycerol 3-phosphate; enzyme: Glycerol-3-phosphate dehydrogenase [NAD(+)], cytoplasmic (GPD1)
2. Gondoyl-CoA + Glycerol 3-phosphate => Coenzyme A + LPA(20:1(11Z)/0:0); enzyme: Glycerol-3-phosphate acyltransferase 1, mitochondrial (GPAM)
3. LPA(20:1(11Z)/0:0) + gamma-Linolenoyl-CoA => Coenzyme A + PA(20:1(11Z)/18:3(6Z,9Z,12Z)); enzyme: 1-acyl-sn-glycerol-3-phosphate acyltransferase alpha (AGPAT1)
4. Water + PA(20:1(11Z)/18:3(6Z,9Z,12Z)) => DG(20:1(11Z)/18:3(6Z,9Z,12Z)/0:0) + Phosphate; enzyme: Phosphatidate phosphatase LPIN1 (LPIN1)
5. DG(20:1(11Z)/18:3(6Z,9Z,12Z)/0:0) + Eicosatetraenoyl-CoA => Coenzyme A + TG(20:1(11Z)/18:3(6Z,9Z,12Z)/20:4(8Z,11Z,14Z,17Z)); enzyme: Diacylglycerol O-acyltransferase 1 (DGAT1)

Linked pathways
Glycolysis via Dihydroxyacetone phosphate

Proteins
Glycerol-3-phosphate acyltransferase 1, mitochondrial (GPAM, Q9HCL2); Glycerol-3-phosphate dehydrogenase [NAD(+)], cytoplasmic (GPD1, P21695); 1-acyl-sn-glycerol-3-phosphate acyltransferase alpha (AGPAT1, Q99943); Diacylglycerol O-acyltransferase 1 (DGAT1, O75907); Phosphatidate phosphatase LPIN1 (LPIN1, Q14693)

Metabolites
Coenzyme A; DG(20:1(11Z)/18:3(6Z,9Z,12Z)/0:0); Dihydroxyacetone phosphate; Eicosatetraenoyl-CoA; Glycerol 3-phosphate; Gondoyl-CoA; Hydrogen Ion; LPA(20:1(11Z)/0:0); NAD; NADH; PA(20:1(11Z)/18:3(6Z,9Z,12Z)); Phosphate; TG(20:1(11Z)/18:3(6Z,9Z,12Z)/20:4(8Z,11Z,14Z,17Z)); Water; gamma-Linolenoyl-CoA

Description
A triglyceride (TG, triacylglycerol, TAG, or triacylglyceride) is an ester derived from glycerol and three fatty acids. Triglycerides are the main constituents of body fat in humans and other animals, as well as vegetable fat. They are also present in the blood to enable the bidirectional transference of adipose fat and blood glucose from the liver, and are a major component of human skin oils. (Wikipedia) De novo biosynthesis of triglycerides is also known as the phosphatidic acid pathway, and it is mainly associated with the liver and adipose tissue. All membrane-localized enzymes are coloured dark green in the image. First, dihydroxyacetone phosphate (or glycerone phosphate) from glycolysis is used by the cytosolic enzyme glycerol-3-phosphate dehydrogenase [NAD(+)] to synthesize sn-glycerol 3-phosphate. Second, the mitochondrial outer membrane enzyme glycerol-3-phosphate acyltransferase esterifies an acyl-group to the sn-1 position of sn-glycerol 3-phosphate to form 1-acyl-sn-glycerol 3-phosphate (lysophosphatidic acid or LPA). The next three steps are localized to the endoplasmic reticulum membrane. The enzyme 1-acyl-sn-glycerol-3-phosphate acyltransferase converts LPA into phosphatidic acid (1,2-diacyl-sn-glycerol 3-phosphate) by esterifying an acyl-group to the sn-2 position of the glycerol backbone. Next, magnesium-dependent phosphatidate phosphatase catalyzes the conversion of phosphatidic acid into diacylglycerol. Last, the enzyme diacylglycerol O-acyltransferase synthesizes triacylglycerol from diacylglycerol and a fatty acyl-CoA.

References
PMID 18238778, PMID 21873652, PMID 16214399, PMID 8944226, PMID 24549054, PMID 7772607, PMID 14702039, PMID 17974005